Starch and sucrose metabolism in Streptococcus pneumoniae PCS8106
Subsystem of AGORA2 Streptococcus pneumoniae PCS8106, a genome-scale metabolic model of Streptococcus pneumoniae PCS8106, version 2.01. It holds 20 reactions and 9 genes.

1. Amylomaltase (maltotriose) (AMALT1), EC 2.4.1.25
   Maltose + maltotriose -> D-glucose + Maltotetraose  (cytosol)
   Genes: PCS8106_RS14095

2. beta-glucosidase (methyl-alpha-D-glucoside) (MADGBG), EC 3.2.1.21
   Water + alpha-Methyl-D-glucoside <-> D-glucose + methanol  (cytosol)
   Genes: PCS8106_RS07260 or PCS8106_RS07900

3. beta-glucosidase (MBDGBG), EC 3.2.1.21
   Water + beta-Methylglucoside <-> D-glucose + methanol  (cytosol)
   Genes: PCS8106_RS07260 or PCS8106_RS07900

4. Amylomaltase (maltotetraose) (AMALT2), EC 2.4.1.25
   Maltose + Maltotetraose -> D-glucose + maltopentaose  (cytosol)
   Genes: PCS8106_RS14095

5. Amylomaltase (maltopentaose) (AMALT3), EC 2.4.1.25
   Maltose + maltopentaose -> D-glucose + Maltohexaose  (cytosol)
   Genes: PCS8106_RS14095

6. Amylomaltase (maltohexaose) (AMALT4), EC 2.4.1.25
   Maltose + Maltohexaose -> D-glucose + maltoheptaose  (cytosol)
   Genes: PCS8106_RS14095

7. Maltodextrin phosphorylase (maltoheptaose) (MLTP3), EC 2.4.1.1
   maltoheptaose + hydrogenphosphate <-> D-Glucose 1-phosphate + Maltohexaose  (cytosol)
   Genes: PCS8106_RS14090

8. Maltodextrin phosphorylase (maltopentaose) (MLTP1), EC 2.4.1.1
   maltopentaose + hydrogenphosphate <-> D-Glucose 1-phosphate + Maltotetraose  (cytosol)
   Genes: PCS8106_RS14090

9. Maltodextrin phosphorylase (maltohexaose) (MLTP2), EC 2.4.1.1
   Maltohexaose + hydrogenphosphate <-> D-Glucose 1-phosphate + maltopentaose  (cytosol)
   Genes: PCS8106_RS14090

10. Alpha-Amylase, Extracellular (Glygn2 -> Glygn4) (AMY2e)
   glycogen, structure 2 (glycogenin-1,6-{7[1,4-Glc], 4[1,4-Glc]}) + 8 Water -> 8 D-glucose + glycogen, structure 4 (glycogenin-1,6-{2[1,4-Glc], [1,4-Glc]})  (extracellular space)

11. Oligo-1, 6-Glucosidase (Glygn4 -> Glygn5), Extracellular (O16G1e)
   glycogen, structure 4 (glycogenin-1,6-{2[1,4-Glc], [1,4-Glc]}) + Water -> D-glucose + glycogen, structure 5 (glycogenin-2[1,4-Glc])  (extracellular space)

12. Glucoamylase, Extracellular (Glygn5 -> Malt) (GAMYe)
   glycogen, structure 5 (glycogenin-2[1,4-Glc]) + Water -> Tyr-194 of apo-glycogenin protein (primer for glycogen synthesis) + Maltose  (extracellular space)

13. 1,4-beta-D-Glucan glucohydrolase (BGLA), EC 3.2.1.21
   cellobiose + Water -> 2 D-glucose  (cytosol)
   Genes: PCS8106_RS07900 or PCS8106_RS07260

14. beta-fructofuranosidase (FFSD), EC 3.2.1.26
   Water + Sucrose 6-phosphate -> D-Fructose + D-Glucose 6-phosphate  (cytosol)

15. glycogen synthase (ADPGlc) (GLCS1), EC 2.4.1.21
   ADP alpha-D-glucoside(2-) -> ADP + Glycogen + proton  (cytosol)
   Genes: PCS8106_RS10095

16. glycogen phosphorylase (GLCP)
   Glycogen + hydrogenphosphate -> D-Glucose 1-phosphate  (cytosol)
   Genes: PCS8106_RS14090

17. Alpha-Glucosidase (MALT), EC 3.2.1.20
   Water + Maltose -> 2 D-glucose  (cytosol)
   Genes: PCS8106_RS08330

18. maltose-6-phosphate hydrolase (MALT6PH), EC 3.2.1.122
   Water + Maltose 6-phosphate -> D-Glucose 6-phosphate + D-glucose  (cytosol)

19. maltose O-acetyltransferase (MALTATr), EC 2.3.1.79
   Acetyl-CoA + Maltose <-> Acetyl-maltose + Coenzyme A  (cytosol)
   Genes: PCS8106_RS11405 or PCS8106_RS10535

20. trehalose-6-phosphate hydrolase (TRE6PH), EC 3.2.1.93
   Water + alpha,alpha-Trehalose 6-phosphate -> D-Glucose 6-phosphate + D-glucose  (cytosol)
   Genes: PCS8106_RS07625